AGORA2 Salmonella enterica subsp enterica serovar Enteritidis str 2010K 2599: Terpenoid backbone biosynthesis
Organism: Salmonella enterica subsp enterica serovar Enteritidis str 2010K 2599
15 reactions and 9 genes.

reaction | equation | compartment | EC | gene rule | PMID
DXPS: 1-deoxy-D-xylulose 5-phosphate synthase | Glyceraldehyde 3-phosphate + H+ + Pyruvate -> CO2 + 1-deoxy-D-xylulose 5-phosphate | cytosol | 4.1.3.37 | 1182758.3.1514.peg | -
DXPRIr: 1-deoxy-D-xylulose reductoisomerase, reversible | 1-deoxy-D-xylulose 5-phosphate + H+ + NADPH <-> 2-C-methyl-D-erythritol 4-phosphate + NADP+ | cytosol | 1.1.1.267 | YS1_RS0115845 | -
MEPCT: 2-C-methyl-D-erythritol 4-phosphate cytidylyltransferase | 2-C-methyl-D-erythritol 4-phosphate + CTP + H+ -> 4-(cytidine 5-diphospho)-2-C-methyl-D-erythritol + Diphosphate | cytosol | 2.7.7.60 | YS1_RS0108880 | -
CDPMEK: 4-(cytidine 5-diphospho)-2-C-methyl-D-erythritol kinase | 4-(cytidine 5-diphospho)-2-C-methyl-D-erythritol + ATP -> 2-phospho-4-(cytidine 5-diphospho)-2-C-methyl-D-erythritol + ADP + H+ | cytosol | 2.7.1.148 | YS1_RS0100110 | -
MECDPS: 2-C-methyl-D-erythritol 2,4-cyclodiphosphate synthase | 2-phospho-4-(cytidine 5-diphospho)-2-C-methyl-D-erythritol -> 2-C-methyl-D-erythritol 2,4-cyclodiphosphate + CMP | cytosol | 4.6.1.12 | YS1_RS0108875 | -
MECDPDH2: 2C-methyl-D-erythritol 2,4 cyclodiphosphate dehydratase | 2-C-methyl-D-erythritol 2,4-cyclodiphosphate + NADH -> 1-hydroxy-2-methyl-2-(E)-butenyl 4-diphosphate + H2O + NAD+ | cytosol | 1.17.7.1 | YS1_RS0120480 | -
DMPPS: 1-hydroxy-2-methyl-2-(E)-butenyl 4-diphosphate reductase (dmpp) | 1-hydroxy-2-methyl-2-(E)-butenyl 4-diphosphate + H+ + NADH -> Dimethylallyl diphosphate + H2O + NAD+ | cytosol | 1.17.1.2 | YS1_RS0116740 | -
DMPPS2r: 4-hydroxy-3-methylbut-2-enyl diphosphate reductase (NADP), reversible | 1-hydroxy-2-methyl-2-(E)-butenyl 4-diphosphate + H+ + NADPH <-> Dimethylallyl diphosphate + H2O + NADP+ | cytosol | 1.17.1.2 | YS1_RS0116740 | -
IPDPS: 1-hydroxy-2-methyl-2-(E)-butenyl 4-diphosphate reductase (ipdp) | 1-hydroxy-2-methyl-2-(E)-butenyl 4-diphosphate + H+ + NADH -> H2O + Isopentenyl diphosphate + NAD+ | cytosol | 1.17.1.2 | YS1_RS0116740 | -
GGTT: geranylgeranyltranstransferase | 2-trans,6-trans,10-trans-geranylgeranyl diphosphate(3-) + Isopentenyl diphosphate -> all-trans-Pentaprenyl diphosphate + Diphosphate | cytosol | 2.5.1.81 | YS1_RS0117935 | -
PPTT: trans-pentaprenyltranstransferase | Isopentenyl diphosphate + all-trans-Pentaprenyl diphosphate -> all-trans-Hexaprenyl diphosphate + Diphosphate | cytosol | 2.5.1.90 | YS1_RS0117935 | -
HEXTT: trans-hexaprenyltranstransferase | all-trans-Hexaprenyl diphosphate + Isopentenyl diphosphate -> all-trans-Heptaprenyl diphosphate + Diphosphate | cytosol | 2.5.1.30 | YS1_RS0117935 | -
HETT: all-trans-Heptaprenyltransferase | all-trans-Heptaprenyl diphosphate + Isopentenyl diphosphate -> all-trans-Octaprenyl diphosphate + Diphosphate | cytosol | 2.5.1.90 | YS1_RS0117935 | -
IPDPS2: isopentenyl-diphosphateNAD(P)+ oxidoreductase | 1-hydroxy-2-methyl-2-(E)-butenyl 4-diphosphate + H+ + NADPH -> H2O + Isopentenyl diphosphate + NADP+ | cytosol | 1.17.1.2 | YS1_RS0116740 | -
SDPNPT: solanesyl-diphosphate:4-hydroxybenzoate nonaprenyltransferase | 4-hydroxybenzoate + all-trans-Nonaprenyl diphosphate; solanesyl diphosphate <-> Nonaprenyl-4-hydroxybenzoate + Diphosphate | cytosol | - | YS1_RS0111740 | -